A KEGG organism pathway
Organism: Marinobacter sp. LQ44 (Prokaryotes > Bacteria > other Gammaproteobacteria > Marinobacter) (part 3 of 8)
Projected from a reference pathway through KEGG orthologs, so not all of it need apply to this organism.

Reaction sequence 18
1) Phosphoenolpyruvate + D-Erythrose 4-phosphate <=> 2-Dehydro-3-deoxy-D-arabino-heptonate 7-phosphate. Phosphoenolpyruvate + D-Erythrose 4-phosphate + H2O <=> 2-Dehydro-3-deoxy-D-arabino-heptonate 7-phosphate + Orthophosphate (R01826, EC 2.5.1.54). Catalysed by 3-deoxy-7-phosphoheptulonate synthase: ASQ50_00720, ASQ50_13055; 3-deoxy-7-phosphoheptulonate synthase: ASQ50_19205.
2) 2-Dehydro-3-deoxy-D-arabino-heptonate 7-phosphate <=> 3-Dehydroquinate. 2-Dehydro-3-deoxy-D-arabino-heptonate 7-phosphate <=> 3-Dehydroquinate + Orthophosphate (R03083, EC 4.2.3.4). Catalysed by 3-dehydroquinate synthase: ASQ50_15205.
3) 3-Dehydroquinate <=> 3-Dehydroshikimate. 3-Dehydroquinate <=> 3-Dehydroshikimate + H2O (R03084, EC 4.2.1.10). Catalysed by 3-dehydroquinate dehydratase II: ASQ50_08210.
4) 3-Dehydroshikimate <=> Shikimate. Shikimate + NADP+ <=> 3-Dehydroshikimate + NADPH + H+ (R02413, EC 1.1.1.25). Catalysed by shikimate dehydrogenase: aroE (ASQ50_10575).
5) Shikimate <=> Shikimate 3-phosphate. ATP + Shikimate <=> ADP + Shikimate 3-phosphate (R02412, EC 2.7.1.71). Catalysed by shikimate kinase: ASQ50_15200.
6) Shikimate 3-phosphate <=> 5-O-(1-Carboxyvinyl)-3-phosphoshikimate. Phosphoenolpyruvate + Shikimate 3-phosphate <=> Orthophosphate + 5-O-(1-Carboxyvinyl)-3-phosphoshikimate (R03460, EC 2.5.1.19). Catalysed by cyclohexadieny/prephenate dehydrogenase / 3-phosphoshikimate 1-carboxyvinyltransferase: ASQ50_02955.
7) 5-O-(1-Carboxyvinyl)-3-phosphoshikimate <=> Chorismate. 5-O-(1-Carboxyvinyl)-3-phosphoshikimate <=> Chorismate + Orthophosphate (R01714, EC 4.2.3.5). Catalysed by chorismate synthase: ASQ50_00600.

Reaction sequence 19
1) D-Erythrose 4-phosphate <=> 4-Phospho-D-erythronate. D-Erythrose 4-phosphate + NAD+ + H2O <=> 4-Phospho-D-erythronate + NADH + H+ (R01825, EC 1.2.1.72). Catalysed by D-erythrose 4-phosphate dehydrogenase: gapA (ASQ50_06420).
2) 4-Phospho-D-erythronate <=> 2-Oxo-3-hydroxy-4-phosphobutanoate. 4-Phospho-D-erythronate + NAD+ <=> 2-Oxo-3-hydroxy-4-phosphobutanoate + NADH + H+ (R04210, EC 1.1.1.290). Catalysed by erythronate-4-phosphate dehydrogenase: ASQ50_19960.
3) 2-Oxo-3-hydroxy-4-phosphobutanoate <=> O-Phospho-4-hydroxy-L-threonine. O-Phospho-4-hydroxy-L-threonine + 2-Oxoglutarate <=> 2-Oxo-3-hydroxy-4-phosphobutanoate + L-Glutamate (R05085, EC 2.6.1.52). Catalysed by phosphoserine aminotransferase: ASQ50_02970.
4) O-Phospho-4-hydroxy-L-threonine <=> 2-Amino-3-oxo-4-phosphonooxybutyrate. O-Phospho-4-hydroxy-L-threonine + NAD+ <=> 2-Amino-3-oxo-4-phosphonooxybutyrate + NADH + H+ (R05681, EC 1.1.1.262). Catalysed by 4-hydroxythreonine-4-phosphate dehydrogenase: pdxA (ASQ50_12865).
5) 2-Amino-3-oxo-4-phosphonooxybutyrate <=> 3-Amino-2-oxopropyl phosphate. 2-Amino-3-oxo-4-phosphonooxybutyrate <=> 3-Amino-2-oxopropyl phosphate + CO2 (R07406, EC 1.1.1.262). Catalysed by 4-hydroxythreonine-4-phosphate dehydrogenase: pdxA.
6) 3-Amino-2-oxopropyl phosphate <=> Pyridoxine phosphate. 3-Amino-2-oxopropyl phosphate + 1-Deoxy-D-xylulose 5-phosphate <=> Pyridoxine phosphate + Orthophosphate + 2 H2O (R05838, EC 2.6.99.2). Catalysed by pyridoxine 5-phosphate synthase: ASQ50_16645.
7) Pyridoxine phosphate <=> Pyridoxal phosphate. Pyridoxine phosphate + Oxygen <=> Hydrogen peroxide + Pyridoxal phosphate (R00278, EC 1.4.3.5). Catalysed by pyridoxamine 5'-phosphate oxidase: ASQ50_10100.

Reaction sequence 20
1) D-Fructose 6-phosphate <=> D-Glucosamine 6-phosphate. L-Glutamine + D-Fructose 6-phosphate <=> L-Glutamate + D-Glucosamine 6-phosphate (R00768, EC 2.6.1.16). Catalysed by glutamine---fructose-6-phosphate transaminase (isomerizing): ASQ50_10965.
2) D-Glucosamine 6-phosphate <=> alpha-D-Glucosamine 1-phosphate. alpha-D-Glucosamine 1-phosphate <=> D-Glucosamine 6-phosphate (R02060, EC 5.4.2.10). Catalysed by phosphoglucosamine mutase: glmM (ASQ50_07720).
3) alpha-D-Glucosamine 1-phosphate <=> N-Acetyl-alpha-D-glucosamine 1-phosphate. Acetyl-CoA + alpha-D-Glucosamine 1-phosphate <=> CoA + N-Acetyl-alpha-D-glucosamine 1-phosphate (R05332, EC 2.3.1.157). Catalysed by bifunctional UDP-N-acetylglucosamine pyrophosphorylase / glucosamine-1-phosphate N-acetyltransferase: glmU (ASQ50_10960).
4) N-Acetyl-alpha-D-glucosamine 1-phosphate <=> UDP-N-acetyl-alpha-D-glucosamine. UTP + N-Acetyl-alpha-D-glucosamine 1-phosphate <=> Diphosphate + UDP-N-acetyl-alpha-D-glucosamine (R00416, EC 2.7.7.23). Catalysed by bifunctional UDP-N-acetylglucosamine pyrophosphorylase / glucosamine-1-phosphate N-acetyltransferase: glmU.
5) UDP-N-acetyl-alpha-D-glucosamine <=> UDP-N-acetyl-3-(1-carboxyvinyl)-D-glucosamine. Phosphoenolpyruvate + UDP-N-acetyl-alpha-D-glucosamine <=> UDP-N-acetyl-3-(1-carboxyvinyl)-D-glucosamine + Orthophosphate (R00660, EC 2.5.1.7). Catalysed by UDP-N-acetylglucosamine 1-carboxyvinyltransferase: ASQ50_04805.
6) UDP-N-acetyl-3-(1-carboxyvinyl)-D-glucosamine <=> UDP-N-acetylmuramate. UDP-N-acetylmuramate + NAD+ <=> UDP-N-acetyl-3-(1-carboxyvinyl)-D-glucosamine + NADH + H+ (R03191, EC 1.3.1.98). Catalysed by UDP-N-acetylmuramate dehydrogenase: ASQ50_20160. Alternatively: UDP-N-acetylmuramate + NADP+ <=> UDP-N-acetyl-3-(1-carboxyvinyl)-D-glucosamine + NADPH + H+ (R03192, EC 1.3.1.98). Catalysed by UDP-N-acetylmuramate dehydrogenase: ASQ50_20160.

Reaction sequence 21
1) Chorismate <=> Anthranilate. Chorismate + Ammonia <=> Anthranilate + Pyruvate + H2O (R00985, EC 4.1.3.27). Catalysed by anthranilate synthase component I: ASQ50_12820; anthranilate synthase component II: ASQ50_12815. Alternatively: Chorismate + L-Glutamine <=> Anthranilate + Pyruvate + L-Glutamate (R00986, EC 4.1.3.27). Catalysed by anthranilate synthase component I: ASQ50_12820; anthranilate synthase component II: ASQ50_12815.
2) Anthranilate <=> N-(5-Phospho-D-ribosyl)anthranilate. N-(5-Phospho-D-ribosyl)anthranilate + Diphosphate <=> Anthranilate + 5-Phospho-alpha-D-ribose 1-diphosphate (R01073, EC 2.4.2.18). Catalysed by anthranilate phosphoribosyltransferase: trpD (ASQ50_12810).
3) N-(5-Phospho-D-ribosyl)anthranilate <=> 1-(2-Carboxyphenylamino)-1-deoxy-D-ribulose 5-phosphate (R03509, EC 5.3.1.24). Catalysed by phosphoribosylanthranilate isomerase: ASQ50_00650.
4) 1-(2-Carboxyphenylamino)-1-deoxy-D-ribulose 5-phosphate <=> Indoleglycerol phosphate. 1-(2-Carboxyphenylamino)-1-deoxy-D-ribulose 5-phosphate <=> Indoleglycerol phosphate + CO2 + H2O (R03508, EC 4.1.1.48). Catalysed by indole-3-glycerol phosphate synthase: trpC (ASQ50_12805).
5) Indoleglycerol phosphate <=> L-Tryptophan. L-Serine + Indoleglycerol phosphate <=> L-Tryptophan + D-Glyceraldehyde 3-phosphate + H2O (R02722, EC 4.2.1.20). Catalysed by tryptophan synthase alpha chain: ASQ50_00660; tryptophan synthase beta chain: ASQ50_00655.

Reaction sequence 22
1) L-Aspartate <=> 4-Phospho-L-aspartate. Reaction R00480 (ASQ50_03255, ASQ50_10130), as in step 1 of reaction sequence 11.
2) 4-Phospho-L-aspartate <=> L-Aspartate 4-semialdehyde. Reaction R02291 (ASQ50_00635), as in step 2 of reaction sequence 11.
3) L-Aspartate 4-semialdehyde <=> L-Homoserine. L-Homoserine + NAD+ <=> L-Aspartate 4-semialdehyde + NADH + H+ (R01773, EC 1.1.1.3). Catalysed by homoserine dehydrogenase: ASQ50_16530. Alternatively: L-Homoserine + NADP+ <=> L-Aspartate 4-semialdehyde + NADPH + H+ (R01775, EC 1.1.1.3). Catalysed by homoserine dehydrogenase: ASQ50_16530.
4) L-Homoserine <=> O-Phospho-L-homoserine. ATP + L-Homoserine <=> ADP + O-Phospho-L-homoserine (R01771, EC 2.7.1.39). Catalysed by phosphoserine / homoserine phosphotransferase: thrH (ASQ50_00535).
5) O-Phospho-L-homoserine <=> L-Threonine. O-Phospho-L-homoserine + H2O <=> L-Threonine + Orthophosphate (R01466, EC 4.2.3.1). Catalysed by threonine synthase: ASQ50_16535.

Reaction sequence 23
1) UDP <=> dUDP. Reaction R02018 (ASQ50_02585, ASQ50_11075, ASQ50_11080), as in step 7 of reaction sequence 15.
2) dUDP <=> dUTP. Reaction R02331 (ASQ50_02395), as in step 8 of reaction sequence 15.
3) dUTP <=> dUMP. dUTP + H2O <=> dUMP + Diphosphate (R02100, EC 3.6.1.23). Catalysed by dUTP diphosphatase: ASQ50_12635.
4) dUMP <=> dTMP. dUMP + 5,10-Methylenetetrahydrofolate <=> Dihydrofolate + dTMP (R02101, EC 2.1.1.45). Catalysed by thymidylate synthase: ASQ50_15735.
5) dTMP <=> dTDP. ATP + dTMP <=> ADP + dTDP (R02094, EC 2.7.4.9). Catalysed by dTMP kinase: ASQ50_19560.
6) dTDP <=> dTTP. ATP + dTDP <=> ADP + dTTP (R02093, EC 2.7.4.6). Catalysed by nucleoside-diphosphate kinase: ASQ50_02395.

Reaction sequence 24
1) IMP <=> Xanthosine 5'-phosphate. IMP + NAD+ + H2O <=> Xanthosine 5'-phosphate + NADH + H+ (R01130, EC 1.1.1.205). Catalysed by IMP dehydrogenase: ASQ50_20200.
2) Xanthosine 5'-phosphate <=> GMP. ATP + Xanthosine 5'-phosphate + Ammonia <=> AMP + Diphosphate + GMP (R01230, EC 6.3.5.2). Catalysed by GMP synthase (glutamine-hydrolysing): ASQ50_17120, guaA (ASQ50_20205). Alternatively: ATP + Xanthosine 5'-phosphate + L-Glutamine + H2O <=> AMP + Diphosphate + GMP + L-Glutamate (R01231, EC 6.3.5.2). Catalysed by GMP synthase (glutamine-hydrolysing): ASQ50_17120, guaA.
3) GMP <=> GDP. ATP + GMP <=> ADP + GDP (R00332, EC 2.7.4.8). Catalysed by guanylate kinase: ASQ50_13990.
4) GDP <=> GTP. ATP + GDP <=> ADP + GTP (R00330, EC 2.7.4.6). Catalysed by nucleoside-diphosphate kinase: ASQ50_02395.

Reaction sequence 25
1) UMP <=> UDP. ATP + UMP <=> ADP + UDP (R00158, EC 2.7.4.22). Catalysed by uridylate kinase: ASQ50_03975.
2) UDP <=> UTP. ATP + UDP <=> ADP + UTP (R00156, EC 2.7.4.6). Catalysed by nucleoside-diphosphate kinase: ASQ50_02395.
3) UTP <=> CTP. ATP + UTP + Ammonia <=> ADP + Orthophosphate + CTP (R00571, EC 6.3.4.2). Catalysed by CTP synthase: pyrG (ASQ50_03490). Alternatively: ATP + UTP + L-Glutamine + H2O <=> ADP + Orthophosphate + CTP + L-Glutamate (R00573, EC 6.3.4.2). Catalysed by CTP synthase: pyrG.
4) CTP <=> CDP. ATP + CDP <=> ADP + CTP (R00570, EC 2.7.4.6). Catalysed by nucleoside-diphosphate kinase: ASQ50_02395.

Reaction sequence 26
1) L-Aspartate <=> 4-Phospho-L-aspartate. Reaction R00480 (ASQ50_03255, ASQ50_10130), as in step 1 of reaction sequence 11.
2) 4-Phospho-L-aspartate <=> L-Aspartate 4-semialdehyde. Reaction R02291 (ASQ50_00635), as in step 2 of reaction sequence 11.
3) L-Aspartate 4-semialdehyde <=> L-2,4-Diaminobutanoate. L-Glutamate + L-Aspartate 4-semialdehyde <=> 2-Oxoglutarate + L-2,4-Diaminobutanoate (R06977, EC 2.6.1.76). Catalysed by diaminobutyrate-2-oxoglutarate transaminase: ASQ50_10135.
4) L-2,4-Diaminobutanoate <=> N(gamma)-Acetyldiaminobutyrate. L-2,4-Diaminobutanoate + Acetyl-CoA <=> N(gamma)-Acetyldiaminobutyrate + CoA (R06978, EC 2.3.1.178). Catalysed by L-2,4-diaminobutyric acid acetyltransferase: ASQ50_10140.
5) N(gamma)-Acetyldiaminobutyrate <=> Ectoine. N(gamma)-Acetyldiaminobutyrate <=> H2O + Ectoine (R06979, EC 4.2.1.108). Catalysed by L-ectoine synthase: ectC (ASQ50_10410).

Reaction sequence 27
1) L-Aspartate <=> Iminoaspartate. L-Aspartate + Oxygen <=> Iminoaspartate + Hydrogen peroxide (R00481, EC 1.4.3.16). Catalysed by L-aspartate oxidase: ASQ50_16580.
2) Iminoaspartate <=> Quinolinate. Quinolinate + 2 H2O + Orthophosphate <=> Iminoaspartate + Glycerone phosphate (R04292, EC 2.5.1.72). Catalysed by quinolinate synthase: ASQ50_00005.
3) Quinolinate <=> Nicotinate D-ribonucleotide. Nicotinate D-ribonucleotide + Diphosphate + CO2 <=> Quinolinate + 5-Phospho-alpha-D-ribose 1-diphosphate (R03348, EC 2.4.2.19). Catalysed by nicotinate-nucleotide pyrophosphorylase (carboxylating): ASQ50_03325.
4) Nicotinate D-ribonucleotide <=> Deamino-NAD+. ATP + Nicotinate D-ribonucleotide <=> Diphosphate + Deamino-NAD+ (R03005, EC 2.7.7.18). Catalysed by nicotinate-nucleotide adenylyltransferase: ASQ50_15815.
5) Deamino-NAD+ <=> NAD+. ATP + Deamino-NAD+ + L-Glutamine + H2O <=> AMP + Diphosphate + NAD+ + L-Glutamate (R00257, EC 6.3.5.1). Catalysed by NAD+ synthase (glutamine-hydrolysing): ASQ50_15415.

Reaction sequence 28
1) D-Fructose 6-phosphate + D-Glyceraldehyde 3-phosphate <=> D-Erythrose 4-phosphate + D-Xylulose 5-phosphate (R01067, EC 2.2.1.1). Catalysed by transketolase: ASQ50_06425.
2) D-Erythrose 4-phosphate + D-Fructose 6-phosphate <=> Sedoheptulose 7-phosphate + D-Glyceraldehyde 3-phosphate. Sedoheptulose 7-phosphate + D-Glyceraldehyde 3-phosphate <=> D-Erythrose 4-phosphate + D-Fructose 6-phosphate (R08575, EC 2.2.1.2). Catalysed by transaldolase: ASQ50_19215.
3) Sedoheptulose 7-phosphate + D-Glyceraldehyde 3-phosphate <=> D-Ribose 5-phosphate + D-Xylulose 5-phosphate (R01641, EC 2.2.1.1). Catalysed by transketolase: ASQ50_06425.
4) D-Xylulose 5-phosphate <=> D-Ribulose 5-phosphate. D-Ribulose 5-phosphate <=> D-Xylulose 5-phosphate (R01529, EC 5.1.3.1). Catalysed by ribulose-phosphate 3-epimerase: ASQ50_12830.
5) D-Ribulose 5-phosphate <=> D-Ribose 5-phosphate. D-Ribose 5-phosphate <=> D-Ribulose 5-phosphate (R01056, EC 5.3.1.6). Catalysed by ribose 5-phosphate isomerase A: ASQ50_08180.

Reaction sequence 29
1) Pantothenate <=> D-4'-Phosphopantothenate. ATP + Pantothenate <=> ADP + D-4'-Phosphopantothenate (R03018, EC 2.7.1.33). Catalysed by type III pantothenate kinase: ASQ50_14530.
2) D-4'-Phosphopantothenate <=> (R)-4'-Phosphopantothenoyl-L-cysteine. CTP + D-4'-Phosphopantothenate + L-Cysteine <=> CMP + Diphosphate + (R)-4'-Phosphopantothenoyl-L-cysteine (R04231, EC 6.3.2.5). Catalysed by phosphopantothenoylcysteine decarboxylase / phosphopantothenate---cysteine ligase: ASQ50_12630.
3) (R)-4'-Phosphopantothenoyl-L-cysteine <=> Pantetheine 4'-phosphate. (R)-4'-Phosphopantothenoyl-L-cysteine <=> Pantetheine 4'-phosphate + CO2 (R03269, EC 4.1.1.36). Catalysed by phosphopantothenoylcysteine decarboxylase / phosphopantothenate---cysteine ligase: ASQ50_12630.
4) Pantetheine 4'-phosphate <=> Dephospho-CoA. ATP + Pantetheine 4'-phosphate <=> Diphosphate + Dephospho-CoA (R03035, EC 2.7.7.3). Catalysed by pantetheine-phosphate adenylyltransferase: ASQ50_12570.
5) Dephospho-CoA <=> CoA. ATP + Dephospho-CoA <=> ADP + CoA (R00130, EC 2.7.1.24). Catalysed by dephospho-CoA kinase: ASQ50_04705.

Reaction sequence 30
1) Pimeloyl-[acyl-carrier protein] <=> 8-Amino-7-oxononanoate. Pimeloyl-[acyl-carrier protein] + L-Alanine <=> 8-Amino-7-oxononanoate + Acyl-carrier protein + CO2 (R10124, EC 2.3.1.47). Catalysed by 8-amino-7-oxononanoate synthase: ASQ50_05065.
2) New starting compound: Pimeloyl-CoA <=> 8-Amino-7-oxononanoate. Pimeloyl-CoA + L-Alanine <=> 8-Amino-7-oxononanoate + CoA + CO2 (R03210, EC 2.3.1.47). Catalysed by 8-amino-7-oxononanoate synthase: ASQ50_05065.
3) 8-Amino-7-oxononanoate <=> 7,8-Diaminononanoate. S-Adenosyl-L-methionine + 8-Amino-7-oxononanoate <=> S-Adenosyl-4-methylthio-2-oxobutanoate + 7,8-Diaminononanoate (R03231, EC 2.6.1.62). Catalysed by adenosylmethionine---8-amino-7-oxononanoate aminotransferase: ASQ50_06475.
4) 7,8-Diaminononanoate <=> Dethiobiotin. ATP + 7,8-Diaminononanoate + CO2 <=> ADP + Orthophosphate + Dethiobiotin (R03182, EC 6.3.3.3). Catalysed by dethiobiotin synthetase: ASQ50_05055.
5) Dethiobiotin <=> Biotin. Dethiobiotin + Sulfur donor + 2 S-Adenosyl-L-methionine + 2 e- + 2 H+ <=> Biotin + 2 L-Methionine + 2 5'-Deoxyadenosine (R01078, EC 2.8.1.6). Catalysed by biotin synthase: ASQ50_05070.

Reaction sequence 31
1) L-Arginine <=> N2-Succinyl-L-arginine. Succinyl-CoA + L-Arginine <=> CoA + N2-Succinyl-L-arginine (R00832, EC 2.3.1.109). Catalysed by arginine N-succinyltransferase: ASQ50_05705, ASQ50_07505.
2) N2-Succinyl-L-arginine <=> N2-Succinyl-L-ornithine. N2-Succinyl-L-arginine + 2 H2O <=> N2-Succinyl-L-ornithine + CO2 + 2 Ammonia (R04189, EC 3.5.3.23). Catalysed by succinylarginine dihydrolase: ASQ50_07490.
3) N2-Succinyl-L-ornithine <=> N-Succinyl-L-glutamate 5-semialdehyde. N2-Succinyl-L-ornithine + 2-Oxoglutarate <=> N-Succinyl-L-glutamate 5-semialdehyde + L-Glutamate (R04217, EC 2.6.1.81). Catalysed by succinylornithine aminotransferase: ASQ50_07510.
4) N-Succinyl-L-glutamate 5-semialdehyde <=> N-Succinyl-L-glutamate. N-Succinyl-L-glutamate 5-semialdehyde + NAD+ + H2O <=> N-Succinyl-L-glutamate + NADH + H+ (R05049, EC 1.2.1.71). Catalysed by succinylglutamic semialdehyde dehydrogenase: astD (ASQ50_07495).
5) N-Succinyl-L-glutamate <=> L-Glutamate. N-Succinyl-L-glutamate + H2O <=> L-Glutamate + Succinate (R00411, EC 3.5.1.96). Catalysed by succinylglutamate desuccinylase: ASQ50_07470.

Reaction sequence 32
1) GTP <=> (8S)-3',8-Cyclo-7,8-dihydroguanosine 5'-triphosphate. GTP + S-Adenosyl-L-methionine + Reduced acceptor <=> (8S)-3',8-Cyclo-7,8-dihydroguanosine 5'-triphosphate + 5'-Deoxyadenosine + L-Methionine + Acceptor (R09394, EC 4.1.99.22). Catalysed by GTP 3',8-cyclase: ASQ50_06580.
2) (8S)-3',8-Cyclo-7,8-dihydroguanosine 5'-triphosphate <=> Precursor Z. (8S)-3',8-Cyclo-7,8-dihydroguanosine 5'-triphosphate + H2O <=> Precursor Z + Diphosphate (R11372, EC 4.6.1.17). Catalysed by cyclic pyranopterin monophosphate synthase: moaC (ASQ50_15695).
3) Precursor Z <=> Molybdopterin. Precursor Z + 2 Thiocarboxy-[sulfur-carrier protein] <=> Molybdopterin + 2 Sulfur-carrier protein (R09395, EC 2.8.1.12). Catalysed by molybdopterin synthase catalytic subunit: ASQ50_13595.
4) Molybdopterin <=> Adenylated molybdopterin. ATP + Molybdopterin <=> Diphosphate + Adenylated molybdopterin (R09726, EC 2.7.7.75). Catalysed by molybdopterin adenylyltransferase: ASQ50_13610.
5) Adenylated molybdopterin <=> Molybdoenzyme molybdenum cofactor. Adenylated molybdopterin + Molybdate <=> Molybdoenzyme molybdenum cofactor + AMP + H2O (R09735, EC 2.10.1.1). Catalysed by molybdopterin molybdotransferase: ASQ50_09095, ASQ50_13605.

Reaction sequence 33
1) L-Glutamate <=> 4-Aminobutanoate. L-Glutamate <=> 4-Aminobutanoate + CO2 (R00261, EC 4.1.1.15). Catalysed by glutamate decarboxylase: ASQ50_12530.
2) 4-Aminobutanoate <=> Succinate semialdehyde. 4-Aminobutanoate + 2-Oxoglutarate <=> Succinate semialdehyde + L-Glutamate (R01648, EC 2.6.1.19). Catalysed by 4-aminobutyrate aminotransferase: ASQ50_16830; 4-aminobutyrate aminotransferase / (S)-3-amino-2-methylpropionate transaminase / 5-aminovalerate transaminase: ASQ50_10795.
3) Succinate semialdehyde <=> Succinate. Succinate semialdehyde + NAD+ + H2O <=> Succinate + NADH + H+ (R00713, EC 1.2.1.16). Catalysed by succinate-semialdehyde dehydrogenase / glutarate-semialdehyde dehydrogenase: ASQ50_12245. Alternatively: Succinate semialdehyde + NADP+ + H2O <=> Succinate + NADPH + H+ (R00714, EC 1.2.1.16, 1.2.1.79). Catalysed by succinate-semialdehyde dehydrogenase / glutarate-semialdehyde dehydrogenase: ASQ50_12245.

Reaction sequence 34
1) IMP <=> N6-(1,2-Dicarboxyethyl)-AMP. GTP + IMP + L-Aspartate <=> GDP + Orthophosphate + N6-(1,2-Dicarboxyethyl)-AMP (R01135, EC 6.3.4.4). Catalysed by adenylosuccinate synthase: ASQ50_05110.
2) N6-(1,2-Dicarboxyethyl)-AMP <=> AMP. N6-(1,2-Dicarboxyethyl)-AMP <=> Fumarate + AMP (R01083, EC 4.3.2.2). Catalysed by adenylosuccinate lyase: ASQ50_20015.
3) AMP <=> ADP. ATP + AMP <=> 2 ADP (R00127, EC 2.7.4.3). Catalysed by adenylate kinase: ASQ50_16695.
4) ADP <=> ATP. ATP + NDP <=> ADP + Nucleoside triphosphate (R00331, EC 2.7.4.6). Catalysed by nucleoside-diphosphate kinase: ASQ50_02395.

Reaction sequence 35
1) D-Ribulose 5-phosphate <=> D-Arabinose 5-phosphate. D-Arabinose 5-phosphate <=> D-Ribulose 5-phosphate (R01530, EC 5.3.1.13). Catalysed by arabinose-5-phosphate isomerase: ASQ50_04840.
2) D-Arabinose 5-phosphate <=> 3-Deoxy-D-manno-octulosonate 8-phosphate. 3-Deoxy-D-manno-octulosonate 8-phosphate + Orthophosphate <=> Phosphoenolpyruvate + D-Arabinose 5-phosphate + H2O (R03254, EC 2.5.1.55). Catalysed by 2-dehydro-3-deoxyphosphooctonate aldolase (KDO 8-P synthase): ASQ50_03485.
3) 3-Deoxy-D-manno-octulosonate 8-phosphate <=> 3-Deoxy-D-manno-octulosonate. 3-Deoxy-D-manno-octulosonate 8-phosphate + H2O <=> 3-Deoxy-D-manno-octulosonate + Orthophosphate (R03350, EC 3.1.3.45). Catalysed by 3-deoxy-D-manno-octulosonate 8-phosphate phosphatase (KDO 8-P phosphatase): ASQ50_04845.
4) 3-Deoxy-D-manno-octulosonate <=> CMP-3-deoxy-D-manno-octulosonate. CTP + 3-Deoxy-D-manno-octulosonate <=> Diphosphate + CMP-3-deoxy-D-manno-octulosonate (R03351, EC 2.7.7.38). Catalysed by 3-deoxy-manno-octulosonate cytidylyltransferase (CMP-KDO synthetase): ASQ50_04350, ASQ50_20150.

Reaction sequence 36
1) beta-D-Glucose 6-phosphate <=> D-Glucono-1,5-lactone 6-phosphate. beta-D-Glucose 6-phosphate + NADP+ <=> D-Glucono-1,5-lactone 6-phosphate + NADPH + H+ (R02736, EC 1.1.1.363, 1.1.1.49). Catalysed by glucose-6-phosphate 1-dehydrogenase: ASQ50_19720.
2) D-Glucono-1,5-lactone 6-phosphate <=> 6-Phospho-D-gluconate. D-Glucono-1,5-lactone 6-phosphate + H2O <=> 6-Phospho-D-gluconate (R02035, EC 3.1.1.31). Catalysed by 6-phosphogluconolactonase: ASQ50_19725.
3) 6-Phospho-D-gluconate <=> 2-Dehydro-3-deoxy-6-phospho-D-gluconate. 6-Phospho-D-gluconate <=> 2-Dehydro-3-deoxy-6-phospho-D-gluconate + H2O (R02036, EC 4.2.1.12). Catalysed by phosphogluconate dehydratase: ASQ50_19745.
4) 2-Dehydro-3-deoxy-6-phospho-D-gluconate <=> D-Glyceraldehyde 3-phosphate + Pyruvate (R05605, EC 4.1.2.14). Catalysed by 2-dehydro-3-deoxyphosphogluconate aldolase / (4S)-4-hydroxy-2-oxoglutarate aldolase: ASQ50_19730.

Reaction sequence 37
1) Nitrate <=> Nitrite. Nitrite + Acceptor + H2O <=> Nitrate + Reduced acceptor (R00798, EC 1.7.99.-). Catalysed by nitrate reductase / nitrite oxidoreductase, alpha subunit: narZ (ASQ50_06645); nitrate reductase / nitrite oxidoreductase, beta subunit: narH (ASQ50_06640); assimilatory nitrate reductase catalytic subunit: ASQ50_09995; nitrate reductase gamma subunit: ASQ50_06630; nitrate reductase (cytochrome): ASQ50_16890; nitrate reductase (cytochrome), electron transfer subunit: ASQ50_16895. Alternatively: Nitrate + Hydroquinone <=> Nitrite + Quinone + H2O (R09497, EC 1.7.5.1). Catalysed by nitrate reductase / nitrite oxidoreductase, alpha subunit: narZ; nitrate reductase / nitrite oxidoreductase, beta subunit: narH; nitrate reductase gamma subunit: ASQ50_06630. Alternatively: 2 Ferrocytochrome + Nitrate <=> 2 Ferricytochrome + Nitrite + H2O (R03071, EC 1.9.6.1). Catalysed by nitrate reductase (cytochrome): ASQ50_16890.
2) Nitrite <=> Ammonia. Ammonia + 3 NAD+ + 2 H2O <=> Nitrite + 3 NADH + 3 H+ (R00787, EC 1.7.1.15, 1.7.1.4). Catalysed by nitrite reductase (NADH) large subunit: ASQ50_10025; nitrite reductase (NADH) small subunit: ASQ50_10030; nitrite reductase [NAD(P)H] large subunit: ASQ50_10020.

Reaction sequence 38
1) 3-Methyl-2-oxobutanoic acid + Acetyl-CoA <=> alpha-Isopropylmalate. alpha-Isopropylmalate + CoA <=> Acetyl-CoA + 3-Methyl-2-oxobutanoic acid + H2O (R01213, EC 2.3.3.13). Catalysed by 2-isopropylmalate synthase: ASQ50_15500, ASQ50_20180.
2) alpha-Isopropylmalate => (2R,3S)-3-Isopropylmalate. alpha-Isopropylmalate <=> 2-Isopropylmaleate + H2O (R03968, EC 4.2.1.33). Catalysed by 3-isopropylmalate/(R)-2-methylmalate dehydratase large subunit: ASQ50_00620; 3-isopropylmalate/(R)-2-methylmalate dehydratase small subunit: ASQ50_00625. Then: (2R,3S)-3-Isopropylmalate <=> 2-Isopropylmaleate + H2O (R04001, EC 4.2.1.33). Catalysed by 3-isopropylmalate/(R)-2-methylmalate dehydratase large subunit: ASQ50_00620; 3-isopropylmalate/(R)-2-methylmalate dehydratase small subunit: ASQ50_00625.
3) (2R,3S)-3-Isopropylmalate <=> 4-Methyl-2-oxopentanoate. (2R,3S)-3-Isopropylmalate + NAD+ <=> (2S)-2-Isopropyl-3-oxosuccinate + NADH + H+ (R04426, EC 1.1.1.85). Catalysed by 3-isopropylmalate dehydrogenase: ASQ50_00630. Then: 4-Methyl-2-oxopentanoate + CO2 <=> (2S)-2-Isopropyl-3-oxosuccinate (R01652). Non-enzymatic.

Reaction sequence 39 (genes listed for only part of it)
1) Acetyl-CoA <=> Malonyl-CoA. ATP + Acetyl-CoA + HCO3- <=> ADP + Orthophosphate + Malonyl-CoA (R00742, EC 6.4.1.2). Catalysed by acetyl-CoA carboxylase, biotin carboxylase subunit: ASQ50_08220; acetyl-CoA carboxylase carboxyl transferase subunit alpha: ASQ50_03500; acetyl-CoA carboxylase carboxyl transferase subunit beta: ASQ50_00665; acetyl-CoA carboxylase biotin carboxyl carrier protein: ASQ50_08215.
2) Malonyl-CoA <=> Malonyl-[acyl-carrier protein]. Malonyl-CoA + Acyl-carrier protein <=> CoA + Malonyl-[acyl-carrier protein] (R01626, EC 2.3.1.39). Catalysed by [acyl-carrier-protein] S-malonyltransferase: ASQ50_19530.
3) From the substrate of step 1: Acetyl-CoA <=> Acetyl-[acyl-carrier protein]. Reaction R01624. No gene is listed for this step.
4) Acetyl-[acyl-carrier protein] + Malonyl-[acyl-carrier protein] <=> Acetoacetyl-[acp]. Reaction R04355 (ASQ50_07150, ASQ50_19545), as in step 1 of reaction sequence 1.
Alternative to steps 3-4: Acetyl-CoA + Malonyl-[acyl-carrier protein] <=> Acetoacetyl-[acp]. Acetyl-CoA + Malonyl-[acyl-carrier protein] <=> Acetoacetyl-[acp] + CoA + CO2 (R10707, EC 2.3.1.180). Catalysed by 3-oxoacyl-[acyl-carrier-protein] synthase III: ASQ50_01810.

Reaction sequence 40 (genes listed for only part of it)
1) D-Glucose 1-phosphate <=> UDP-glucose. UTP + D-Glucose 1-phosphate <=> Diphosphate + UDP-glucose (R00289, EC 2.7.7.9). Catalysed by UTP--glucose-1-phosphate uridylyltransferase: ASQ50_00130.
2) UDP-glucose <=> Amylose. Reaction R00292. No gene is listed for this step.
3) From the substrate of step 1: D-Glucose 1-phosphate <=> ADP-glucose. ATP + D-Glucose 1-phosphate <=> Diphosphate + ADP-glucose (R00948, EC 2.7.7.27). Catalysed by glucose-1-phosphate adenylyltransferase: glgC (ASQ50_01235).
4) ADP-glucose <=> Amylose. ADP-glucose + Amylose <=> ADP + Amylose (R02421, EC 2.4.1.21). Catalysed by starch synthase: ASQ50_01225.
5) Amylose <=> Starch (R02110, EC 2.4.1.18). Catalysed by 1,4-alpha-glucan branching enzyme: ASQ50_01230.

Reaction sequence 41
1) Octanoyl-[acp] <=> [Lipoyl-carrier protein E2]-N6-octanoyl-L-lysine. Octanoyl-[acp] + Lipoyl-carrier protein E2 <=> [Lipoyl-carrier protein E2]-N6-octanoyl-L-lysine + Acyl-carrier protein (R12427, EC 2.3.1.181). Catalysed by lipoyl(octanoyl) transferase: ASQ50_15855.
2) [Lipoyl-carrier protein E2]-N6-octanoyl-L-lysine <=> Enzyme N6-(dihydrolipoyl)lysine. [Lipoyl-carrier protein E2]-N6-octanoyl-L-lysine + [Fe-S] cluster scaffold protein carrying a [4Fe-4S]2+ cluster + 2 S-Adenosyl-L-methionine + 2 Reduced [2Fe-2S] ferredoxin + 8 H+ <=> Enzyme N6-(dihydrolipoyl)lysine + [Fe-S] cluster scaffold protein + 2 Hydrogen sulfide + 4 Fe2+ + 2 L-Methionine + 2 5'-Deoxyadenosine + 2 Oxidized [2Fe-2S] ferredoxin (R12423, EC 2.8.1.8). Catalysed by lipoyl synthase: ASQ50_16080.
3) From the substrate of step 1: Octanoyl-[acp] <=> [Glycine cleavage system H]-N6-octanoyl-L-lysine. Octanoyl-[acp] + Glycine cleavage system H <=> [Glycine cleavage system H]-N6-octanoyl-L-lysine + Acyl-carrier protein (R12428, EC 2.3.1.181). Catalysed by lipoyl(octanoyl) transferase: ASQ50_15855.
4) [Glycine cleavage system H]-N6-octanoyl-L-lysine <=> Dihydrolipoylprotein. [Glycine cleavage system H]-N6-octanoyl-L-lysine + [Fe-S] cluster scaffold protein carrying a [4Fe-4S]2+ cluster + 2 S-Adenosyl-L-methionine + 2 Reduced [2Fe-2S] ferredoxin + 8 H+ <=> Dihydrolipoylprotein + [Fe-S] cluster scaffold protein + 2 Hydrogen sulfide + 4 Fe2+ + 2 L-Methionine + 2 5'-Deoxyadenosine + 2 Oxidized [2Fe-2S] ferredoxin (R12424, EC 2.8.1.8). Catalysed by lipoyl synthase: ASQ50_16080.

Reaction sequence 42
1) UDP-N-acetyl-alpha-D-glucosamine <=> UDP-2-acetamido-2,6-dideoxy-beta-L-arabino-hexos-4-ulose. UDP-N-acetyl-alpha-D-glucosamine <=> UDP-2-acetamido-2,6-dideoxy-beta-L-arabino-hexos-4-ulose + H2O (R09697, EC 4.2.1.115). Catalysed by UDP-N-acetylglucosamine 4,6-dehydratase: ASQ50_04335; UDP-N-acetylglucosamine 4,6-dehydratase: ASQ50_04400.
2) UDP-2-acetamido-2,6-dideoxy-beta-L-arabino-hexos-4-ulose <=> UDP-2-acetamido-2,6-dideoxy-beta-L-lyxo-4-hexulose (R12553, EC 1.1.1.367). Catalysed by UDP-2-acetamido-2,6-beta-L-arabino-hexul-4-ose reductase: ASQ50_04330.
3) UDP-2-acetamido-2,6-dideoxy-beta-L-lyxo-4-hexulose <=> UDP-2-acetamido-2,6-dideoxy-beta-L-talose. UDP-2-acetamido-2,6-dideoxy-beta-L-lyxo-4-hexulose + NADPH + H+ <=> UDP-2-acetamido-2,6-dideoxy-beta-L-talose + NADP+ (R12552, EC 1.1.1.367). Catalysed by UDP-2-acetamido-2,6-beta-L-arabino-hexul-4-ose reductase: ASQ50_04330.
4) UDP-2-acetamido-2,6-dideoxy-beta-L-talose <=> UDP-N-acetyl-beta-L-fucosamine (R10676, EC 5.1.3.28). Catalysed by UDP-N-acetyl-L-fucosamine synthase: ASQ50_04325.

Reaction sequence 43
1) 1,6-Anhydro-N-acetyl-beta-muramate <=> N-Acetylmuramic acid 6-phosphate. ATP + 1,6-Anhydro-N-acetyl-beta-muramate + H2O <=> ADP + N-Acetylmuramic acid 6-phosphate (R12755, EC 2.7.1.170). Catalysed by anhydro-N-acetylmuramic acid kinase: ASQ50_14465.
2) N-Acetylmuramic acid 6-phosphate <=> N-Acetylmuramate. N-Acetylmuramic acid 6-phosphate + H2O <=> N-Acetylmuramate + Orthophosphate (R11785, EC 3.1.3.105). Catalysed by N-acetyl-D-muramate 6-phosphate phosphatase: ASQ50_03735.
3) N-Acetylmuramate <=> N-Acetylmuramic acid alpha-1-phosphate. N-Acetylmuramate + ATP <=> N-Acetylmuramic acid alpha-1-phosphate + ADP (R11024, EC 2.7.1.221). Catalysed by N-acetylmuramate 1-kinase: ASQ50_12850.
4) N-Acetylmuramic acid alpha-1-phosphate <=> UDP-N-acetylmuramate. N-Acetylmuramic acid alpha-1-phosphate + UTP <=> UDP-N-acetylmuramate + Diphosphate (R11025, EC 2.7.7.99). Catalysed by N-acetyl-alpha-D-muramate 1-phosphate uridylyltransferase: ASQ50_12845.

Reaction sequence 44
1) 3-Phospho-D-glycerate <=> 3-Phosphonooxypyruvate. 3-Phospho-D-glycerate + NAD+ <=> 3-Phosphonooxypyruvate + NADH + H+ (R01513, EC 1.1.1.95). Catalysed by D-3-phosphoglycerate dehydrogenase / 2-oxoglutarate reductase: ASQ50_05380.
2) 3-Phosphonooxypyruvate <=> O-Phospho-L-serine. O-Phospho-L-serine + 2-Oxoglutarate <=> 3-Phosphonooxypyruvate + L-Glutamate (R04173, EC 2.6.1.52). Catalysed by phosphoserine aminotransferase: ASQ50_02970.
3) O-Phospho-L-serine <=> L-Serine. O-Phospho-L-serine + H2O <=> L-Serine + Orthophosphate (R00582, EC 3.1.3.3). Catalysed by phosphoserine phosphatase: ASQ50_05220; phosphoserine / homoserine phosphotransferase: thrH.

The pathway described above: Metabolic pathways - Marinobacter sp. LQ44
KEGG pathway mlq01100
